Cardiolipin Biosynthesis CL(8:0/15:0/i-16:0/23:0) (SMP0231882, PW233625)

Organism: Homo sapiens
Category: Metabolite Pathway / Metabolic

Reactions among these elements
1. Dihydroxyacetone phosphate + NADH => Glycerol 3-phosphate + NAD; catalyst: Glycerol-3-phosphate dehydrogenase [NAD(+)], cytoplasmic (GPD1)
2. Octanoyl-CoA + Glycerol 3-phosphate => Coenzyme A + LysoPA(8:0/0:0); catalyst: Glycerol-3-phosphate acyltransferase (GPAM)
3. LysoPA(8:0/0:0) + Pentadecanoyl-CoA => Coenzyme A + PA(8:0/15:0); catalyst: 1-Acyl-sn-glycerol-3-phosphate acyltransferase epsilon

Proteins
Glycerol-3-phosphate dehydrogenase [NAD(+)], cytoplasmic (GPD1, P21695); 1-Acyl-sn-glycerol-3-phosphate acyltransferase epsilon (AGPAT5, Q9NUQ2); Phosphatidate cytidylyltransferase 2 (CDS2, O95674); CDP-diacylglycerol--glycerol-3-phosphate 3-phosphatidyltransferase, mitochondrial (PGS1, Q32NB8); Phosphatidylglycerophosphatase and protein-tyrosine phosphatase 1 (PTPMT1, Q8WUK0); Cardiolipin synthase (CRLS1, Q9UJA2); Glycerol-3-phosphate acyltransferase

Genes in the diagram
GPAM

Metabolites
Coenzyme A; Cytidine monophosphate; Cytidine triphosphate; Dihydroxyacetone phosphate; Glycerol 3-phosphate; Hydrogen Ion; LysoPA(8:0/0:0); NAD; NADH; Octanoyl-CoA; PA(8:0/15:0); Pentadecanoyl-CoA; PG(16:0/16:0); Phosphate; Pyrophosphate; Water

Summary
Cardiolipin (CL) is an important component of the inner mitochondrial membrane where it constitutes about 20% of the total lipid composition. It is essential for the optimal function of numerous enzymes that are involved in mitochondrial energy metabolism (Wikipedia). Cardiolipin biosynthesis occurs mainly in the mitochondria, but there also exists an alternative synthesis route for CDP-diacylglycerol that takes place in the endoplasmic reticulum. This second route may supplement this pathway. All membrane-localized enzymes are coloured dark green in the image. First, dihydroxyacetone phosphate (or glycerone phosphate) from glycolysis is used by the cytosolic enzyme glycerol-3-phosphate dehydrogenase [NAD(+)] to synthesize sn-glycerol 3-phosphate. Second, the mitochondrial outer membrane enzyme glycerol-3-phosphate acyltransferase esterifies an acyl-group to the sn-1 position of sn-glycerol 3-phosphate to form 1-acyl-sn-glycerol 3-phosphate (lysophosphatidic acid or LPA). Third, the enzyme 1-acyl-sn-glycerol-3-phosphate acyltransferase converts LPA into phosphatidic acid (PA or 1,2-diacyl-sn-glycerol 3-phosphate) by esterifying an acyl-group to the sn-2 position of the glycerol backbone. PA is then transferred to the inner mitochondrial membrane to continue cardiolipin synthesis. Fourth, magnesium-dependent phosphatidate cytidylyltransferase catalyzes the conversion of PA into CDP-diacylglycerol. Fifth, CDP-diacylglycerol--glycerol-3-phosphate 3-phosphatidyltransferase synthesizes phosphatidylglycerophosphate (PGP). Sixth, phosphatidylglycerophosphatase and protein-tyrosine phosphatase dephosphorylates PGP to form phosphatidylglycerol (PG). Last, cardiolipin synthase catalyzes the synthesis of cardiolipin by transferring a phosphatidyl group from a second CDP-diacylglycerol to PG. It requires a divalent metal cation cofactor.

References
PMID 16678169, PMID 21173190, PMID 22409430, PMID 18238778, PMID 16460752, PMID 24549054, PMID 7772607, PMID 14702039, PMID 17974005